Reactions with no subsystem in Leuconostoc citreum KM20 (part 1 of 2)
Subsystem of KBase model GCF_000026405.1, a genome-scale metabolic model of Leuconostoc citreum KM20. It holds 250 reactions and 176 genes.

1. isohexadecanoyl-lipoteichoic acid synthesis (n=24), linked, unsubstituted, EC 2.7.8.12
   24 CDPglycerol + Diglucosyl-1,2 diisohexadecanoylglycerol <-> 24 CMP + 24 H+ + Isohexadecanoyllipoteichoic acid (n=24), linked, unsubstituted  (cytosol)
   Genes: LCK_RS06790

2. isohexadecanoyl-lipoteichoic acid synthesis (n=24), unlinked, D-alanine substituted
   24 ATP + 24 D-Alanine + Isohexadecanoyllipoteichoic acid (n=24), linked, unsubstituted -> 24 PPi + 24 AMP + 48 H+ + Isohexadecanoyllipoteichoic acid (n=24), linked, D-alanine substituted  (cytosol)
   Genes: LCK_RS06315

3. isohexadecanoyl-lipoteichoic acid synthesis (n=24), linked, glucose substituted, EC 2.4.1.52
   24 UDP-glucose + Isohexadecanoyllipoteichoic acid (n=24), linked, unsubstituted <-> 24 UDP + Isohexadecanoyllipoteichoic acid (n=24), linked, glucose substituted  (cytosol)
   Genes: LCK_RS08345 and LCK_RS07405

4. (S,S)-Butane-2,3-diol:NAD+ oxidoreductase
   NAD + (S,S)-2,3-Butanediol <-> NADH + H+ + (S)-Acetoin  (cytosol)
   Genes: LCK_RS02640

5. [Acyl-carrier-protein] acetyltransferase
   CoA + Myristoyl-ACP <-> Myristoyl-CoA + ACP  (cytosol)
   Genes: LCK_RS01610

6. myristoyl-glycerol-3-phosphate O-acyltransferase, EC 2.3.1.15
   Glycerol-3-phosphate + Myristoyl-CoA -> CoA + 1-tetradecanoyl-sn-glycerol 3-phosphate  (cytosol)
   Genes: LCK_RS02360 and LCK_RS05670

7. myristoyl-1-acylglycerol-3-phosphate O-acyltransferase, EC 2.3.1.51
   H+ + Myristoyl-CoA + 1-tetradecanoyl-sn-glycerol 3-phosphate -> CoA + 1,2-ditetradecanoyl-sn-glycerol 3-phosphate  (cytosol)
   Genes: LCK_RS05060

8. stearyl-ACP:[acyl-carrier-protein] transferase, EC 2.3.1.3
   CoA + H+ + Octodecanoyl-ACP <-> strcoa + ACP  (cytosol)
   Genes: LCK_RS01610

9. stearoyl-1-acylglycerol-3-phosphate O-acyltransferase, EC 2.3.1.51
   H+ + strcoa + 1-octadecanoyl-sn-glycerol 3-phosphate -> CoA + 1,2-dioctadecanoyl-sn-glycerol 3-phosphate  (cytosol)
   Genes: LCK_RS05060

10. 13-methyl-tetra-decanoyl-ACP:[acyl-carrier-protein] transferase, EC 2.3.1.0
   CoA + 2 H+ + 13-methyl-tetra-decanoyl-ACP <-> fa3coa + ACP  (cytosol)
   Genes: LCK_RS01610

11. isopentadecanoyl-glycerol-3-phosphate O-acyltransferase, EC 2.3.1.15
   Glycerol-3-phosphate + fa3coa -> CoA + 1-isopentadecanoyl-sn-glycerol 3-phosphate  (cytosol)
   Genes: LCK_RS02360 and LCK_RS05670

12. isopentadecanoyl-1-acylglycerol-3-phosphate O-acyltransferase, EC 2.3.1.51
   fa3coa + 1-isopentadecanoyl-sn-glycerol 3-phosphate -> CoA + H+ + 1,2-diisopentadecanoyl-sn-glycerol 3-phosphate  (cytosol)
   Genes: LCK_RS05060

13. isopentadecanoyl-Diacylglycerol kinase, EC 2.7.1.107
   ATP + 1,2-Diisopentadecanoyl-sn-glycerol <-> ADP + 1,2-diisopentadecanoyl-sn-glycerol 3-phosphate  (cytosol)
   Genes: LCK_RS03680

14. isopentadecanoyl-phosphatidate cytidylyltransferase, EC 2.7.7.41
   CTP + 1,2-diisopentadecanoyl-sn-glycerol 3-phosphate <-> PPi + H+ + CDP-1,2-diisopentadecanoylglycerol  (cytosol)
   Genes: LCK_RS03270

15. isopentadecanoyl-CDPdiacylglycerol:sn-glycerol-3-phosphate 3-phosphatidyltransferase, EC 2.7.8.5
   Glycerol-3-phosphate + CDP-1,2-diisopentadecanoylglycerol <-> CMP + Diisopentadecanoylphosphatidylglycerophosphate  (cytosol)
   Genes: LCK_RS06465

16. 2-methylbutanoyl-CoA:[acyl-carrier-protein] transferase, EC 2.3.1.0
   2-Methylbutyryl-CoA + ACP <-> CoA + H+ + 2-methylbutyryl-ACP  (cytosol)
   Genes: LCK_RS01610

17. 4-methyl-3-oxo-hexanoyl-ACP:malonyl-[acyl-carrier-protein] C-acyltransferase (decarboxylating), EC 2.3.1.0
   Malonyl-acyl-carrierprotein- + 2-methylbutyryl-ACP -> CO2 + ACP + 4-methyl-3-oxo-hexanoyl-ACP  (cytosol)
   Genes: LCK_RS01230 and LCK_RS01620 and LCK_RS01595

18. 2-methylpropionyl-CoA:[acyl-carrier-protein] transferase, EC 2.3.1.0
   Isobutyryl-CoA + ACP <-> CoA + H+ + isobutyryl-ACP  (cytosol)
   Genes: LCK_RS01610

19. 2-methylpropionyl-ACP:malonyl-[acyl-carrier-protein] C-acyltransferase (decarboxylating), EC 2.3.1.0
   Malonyl-acyl-carrierprotein- + isobutyryl-ACP -> CO2 + ACP + 4-methyl-3-oxo-pentanoyl-ACP  (cytosol)
   Genes: LCK_RS01230 and LCK_RS01620 and LCK_RS01595

20. 14-methyl-hexa-decanoyl-ACP:[acyl-carrier-protein] transferase, EC 2.3.1.0
   CoA + 2 H+ + 14-methyl-hexa-decanoyl-ACP <-> fa12coa + ACP  (cytosol)
   Genes: LCK_RS01610

21. anteisoheptadecanoyl-1-acylglycerol-3-phosphate O-acyltransferase, EC 2.3.1.51
   fa12coa + 1-anteisoheptadecanoyl-sn-glycerol 3-phosphate -> CoA + H+ + 1,2-dianteisoheptadecanoyl-sn-glycerol 3-phosphate  (cytosol)
   Genes: LCK_RS05060

22. anteisoheptadecanoyl-Diacylglycerol kinase, EC 2.7.1.107
   ATP + 1,2-Dianteisoheptadecanoyl-sn-glycerol <-> ADP + 1,2-dianteisoheptadecanoyl-sn-glycerol 3-phosphate  (cytosol)
   Genes: LCK_RS03680

23. anteisoheptadecanoyl-phosphatidate cytidylyltransferase, EC 2.7.7.41
   CTP + 1,2-dianteisoheptadecanoyl-sn-glycerol 3-phosphate <-> PPi + H+ + CDP-1,2-dianteisoheptadecanoylglycerol  (cytosol)
   Genes: LCK_RS03270

24. anteisoheptadecanoyl-CDPdiacylglycerol:sn-glycerol-3-phosphate 3-phosphatidyltransferase, EC 2.7.8.5
   Glycerol-3-phosphate + CDP-1,2-dianteisoheptadecanoylglycerol <-> CMP + Dianteisoheptadecanoylphosphatidylglycerophosphate  (cytosol)
   Genes: LCK_RS06465

25. anteisoheptadecanoyl-Phosphatidylglycerophosphate phosphohydrolase, EC 3.1.3.27
   H2O + Dianteisoheptadecanoylphosphatidylglycerophosphate -> Phosphate + H+ + Dianteisoheptadecanoylphosphatidylglycerol  (cytosol)

26. anteisoheptadecanoyl-cardiolipin synthase
   2 Dianteisoheptadecanoylphosphatidylglycerol <-> Glycerol + Anteisoheptadecanoylcardiolipin (B. subtilis)  (cytosol)
   Genes: LCK_RS06485

27. stearoyl-cardiolipin synthase
   2 Phosphatidylglycerol dioctadecanoyl <-> Glycerol + Stearoylcardiolipin (B. subtilis)  (cytosol)
   Genes: LCK_RS06485

28. isoheptadecanoyl-cardiolipin synthase
   2 Diisoheptadecanoylphosphatidylglycerol <-> Glycerol + Isoheptadecanoylcardiolipin (B. subtilis)  (cytosol)
   Genes: LCK_RS06485

29. myristoyl-cardiolipin synthase
   2 Phosphatidylglycerol ditetradecanoyl <-> Glycerol + Myristoylcardiolipin (B. subtilis)  (cytosol)
   Genes: LCK_RS06485

30. isohexadecanoyl-cardiolipin synthase
   2 Diisohexadecanoylphosphatidylglycerol <-> Glycerol + Isohexadecanoylcardiolipin (B. subtilis)  (cytosol)
   Genes: LCK_RS06485

31. isopentadecanoyl-cardiolipin synthase
   2 Diisopentadecanoylphosphatidylglycerol <-> Glycerol + Isopentadecanoylcardiolipin (B. subtilis)  (cytosol)
   Genes: LCK_RS06485

32. palmitoyl-cardiolipin synthase
   2 Phosphatidylglycerol dihexadecanoyl <-> Glycerol + Palmitoylcardiolipin (B. subtilis)  (cytosol)
   Genes: LCK_RS06485

33. isotetradecanoyl-cardiolipin synthase
   2 Diisotetradecanoylphosphatidylglycerol <-> Glycerol + Isotetradecanoylcardiolipin (B. subtilis)  (cytosol)
   Genes: LCK_RS06485

34. anteisopentadecanoyl-cardiolipin synthase
   2 Dianteisopentadecanoylphosphatidylglycerol <-> Glycerol + Anteisopentadecanoylcardiolipin (B. subtilis)  (cytosol)
   Genes: LCK_RS06485

35. GramPositiveBiomass auto biomass
   41.2914 ATP + 0.00793966 NAD + 0.00793966 NADP + 0.00793966 CoA + 0.00793966 FAD + 0.00793966 Pyridoxal phosphate + 0.00793966 S-Adenosyl-L-methionine + 0.261005 L-Glutamate + 0.00793966 Heme + 0.00793966 Mn2+ + 0.409331 Glycine + 0.00793966 Zn2+ + 0.267561 L-Alanine + 0.0424026 GTP + 0.323695 L-Lysine + 0.148326 L-Aspartate + 0.00793966 GSH + 0.00793966 Sulfate + 0.193398 L-Arginine + 0.0261242 CTP + 0.261005 L-Glutamine + 0.216753 L-Serine + 0.00793966 TPP + 0.00793966 Cu2+ + 0.113498 L-Methionine + 0.0282247 UTP + 0.00793966 Ca2+ + 0.0544956 L-Tryptophan + 0.176189 L-Phenylalanine + 41.257 H+ + 0.11104 L-Tyrosine + 0.056954 L-Cysteine + 0.00793966 Tetrahydrofolate + 0.00793966 Cl- + 0.34746 L-Leucine + 0.0164215 dATP + 0.00793966 Putrescine + 0.0819482 L-Histidine + 0.161028 L-Proline + 0.148326 L-Asparagine + 0.00793966 Co2+ + 0.307716 L-Valine + 0.186842 L-Threonine + 0.00793966 Calomide + 0.00793966 10-Formyltetrahydrofolate + 0.00793966 K+ + 0.00793966 Riboflavin + 0.0104549 dGTP + 0.00793966 Mg + 0.00793966 Spermidine + 0.270429 L-Isoleucine + 0.00793966 5-Methyltetrahydrofolate + 0.0104549 dCTP + 0.0164215 TTP + 0.00793966 Siroheme + 0.00180606 Bactoprenyl diphosphate + 0.00793966 Fe2+ + 0.00793966 fe3 + 0.00180606 tcam + 0.00793966 ACP + 0.00793966 2-Demethylmenaquinone 8 + 0.00793966 Menaquinone 8 + 0.00858713 phosphatidylethanolamine dioctadecanoyl + 0.00858713 Phosphatidylglycerol dioctadecanoyl + 0.00793966 Ubiquinone-8 + 0.00180606 Peptidoglycan polymer (n subunits) + 0.00180606 glycerol teichoic acid (n=45), linked, unsubstituted + 0.00180606 glycerol teichoic acid (n=45), linked, D-ala substituted + 0.00180606 glycerol teichoic acid (n=45), linked, glucose substituted + 0.00858713 Diisoheptadecanoylphosphatidylethanolamine + 0.00858713 Dianteisoheptadecanoylphosphatidylethanolamine + 0.00858713 Diisoheptadecanoylphosphatidylglycerol + 0.00858713 Dianteisoheptadecanoylphosphatidylglycerol + 0.00180606 Stearoyllipoteichoic acid (n=24), linked, unsubstituted + 0.00180606 Isoheptadecanoyllipoteichoic acid (n=24), linked, unsubstituted + 0.00180606 Anteisoheptadecanoyllipoteichoic acid (n=24), linked, unsubstituted + 0.00180606 Stearoyllipoteichoic acid (n=24), linked, glucose substituted + 0.00180606 Isoheptadecanoyllipoteichoic acid (n=24), linked, glucose substituted + 0.00180606 Anteisoheptadecanoyllipoteichoic acid (n=24), linked, glucose substituted + 0.00180606 Stearoyllipoteichoic acid (n=24), linked, N-acetyl-D-glucosamine + 0.00180606 Isoheptadecanoyllipoteichoic acid (n=24), linked, N-acetyl-D-glucosamine + 0.00180606 Anteisoheptadecanoyllipoteichoic acid (n=24), linked, N-acetyl-D-glucosamine + 0.00180606 Stearoyllipoteichoic acid (n=24), linked, D-alanine substituted + 0.00180606 Isoheptadecanoyllipoteichoic acid (n=24), linked, D-alanine substituted + 0.00180606 Anteisoheptadecanoyllipoteichoic acid (n=24), linked, D-alanine substituted + 0.00858713 Stearoylcardiolipin (B. subtilis) + 0.00858713 Isoheptadecanoylcardiolipin (B. subtilis) + 0.00858713 Anteisoheptadecanoylcardiolipin (B. subtilis) + Protein biosynthesis + DNA replication + RNA transcription -> 45.354 H2O + 41.257 ADP + 41.2491 Phosphate + 0.184899 PPi + 0.00793966 Dimethylbenzimidazole + 0.00793966 Cobinamide + Biomass + 0.00793966 apo-ACP + 0.00722423 Peptidoglycan polymer (n-1 subunits)  (cytosol)

36. Teichoic acid (glucose substituted) export, EC 3.6.3.40
   Prenol-45n teichoic acid-glucose substituted + Peptidoglycan polymer (n-1 subunits) <-> H+ + Undecaprenylphosphate + glycerol teichoic acid (n=45), linked, glucose substituted  (cytosol)
   Genes: LCK_RS06795 and LCK_RS06800

37. Teichoic acid (unsubstituted) export, EC 3.6.3.40
   Prenol-45n teichoic acid + Peptidoglycan polymer (n-1 subunits) <-> H+ + Undecaprenylphosphate + glycerol teichoic acid (n=45), linked, unsubstituted  (cytosol)
   Genes: LCK_RS06795 and LCK_RS06800

38. Teichoic acid (D-alanine substituted) export, EC 3.6.3.40
   Prenol-45n teichoic acid-alanine substituted + Peptidoglycan polymer (n-1 subunits) <-> H+ + Undecaprenylphosphate + glycerol teichoic acid (n=45), linked, D-ala substituted  (cytosol)
   Genes: LCK_RS06795 and LCK_RS06800

39. Peptidoglycan subunit synthesis
   Undecaprenyl-diphospho-N-acetylmuramoyl--N-acetylglucosamine-L-ala-D-glu-meso-2-6-diaminopimeloyl-D-ala-D-ala + Peptidoglycan polymer (n-1 subunits) <-> Bactoprenyl diphosphate + Peptidoglycan polymer (n subunits)  (cytosol)
   Genes: LCK_RS05120 and LCK_RS03110

40. anteisoheptadecanoyl-CDPdiacylglycerol-serine O-phosphatidyltransferase, EC 2.7.8.8
   L-Serine + CDP-1,2-dianteisoheptadecanoylglycerol -> CMP + 2 H+ + Dianteisoheptadecanoylphosphatidylserine  (cytosol)

41. anteisoheptadecanoyl-phosphatidylserine decarboxylase, EC 4.1.1.65
   2 H+ + Dianteisoheptadecanoylphosphatidylserine -> CO2 + Dianteisoheptadecanoylphosphatidylethanolamine  (cytosol)

42. anteisoheptadecanoyl-glycerol-3-phosphate O-acyltransferase, EC 2.3.1.15
   Glycerol-3-phosphate + fa12coa -> CoA + 1-anteisoheptadecanoyl-sn-glycerol 3-phosphate  (cytosol)
   Genes: LCK_RS02360 and LCK_RS05670

43. 12-methyl-tetra-decanoyl-ACP:[acyl-carrier-protein] transferase, EC 2.3.1.0
   CoA + 2 H+ + 12-methyl-tetra-decanoyl-ACP <-> fa4coa + ACP  (cytosol)
   Genes: LCK_RS01610

44. anteisopentadecanoyl-glycerol-3-phosphate O-acyltransferase, EC 2.3.1.15
   Glycerol-3-phosphate + fa4coa -> CoA + 1-anteisopentadecanoyl-sn-glycerol 3-phosphate  (cytosol)
   Genes: LCK_RS02360 and LCK_RS05670

45. anteisopentadecanoyl-1-acylglycerol-3-phosphate O-acyltransferase, EC 2.3.1.51
   fa4coa + 1-anteisopentadecanoyl-sn-glycerol 3-phosphate -> CoA + H+ + 1,2-dianteisopentadecanoyl-sn-glycerol 3-phosphate  (cytosol)
   Genes: LCK_RS05060

46. anteisopentadecanoyl-phosphatidate cytidylyltransferase, EC 2.7.7.41
   CTP + 1,2-dianteisopentadecanoyl-sn-glycerol 3-phosphate <-> PPi + H+ + CDP-1,2-dianteisopentadecanoylglycerol  (cytosol)
   Genes: LCK_RS03270

47. anteisopentadecanoyl-CDPdiacylglycerol:sn-glycerol-3-phosphate 3-phosphatidyltransferase, EC 2.7.8.5
   Glycerol-3-phosphate + CDP-1,2-dianteisopentadecanoylglycerol <-> CMP + Dianteisopentadecanoylphosphatidylglycerophosphate  (cytosol)
   Genes: LCK_RS06465

48. anteisopentadecanoyl-Diacylglycerol kinase, EC 2.7.1.107
   ATP + 1,2-Dianteisopentadecanoyl-sn-glycerol <-> ADP + 1,2-dianteisopentadecanoyl-sn-glycerol 3-phosphate  (cytosol)
   Genes: LCK_RS03680

49. 12-methyl-tridecanoyl-ACP:[acyl-carrier-protein] transferase, EC 2.3.1.0
   CoA + 2 H+ + 12-methyl-tridecanoyl-ACP <-> fa1coa + ACP  (cytosol)
   Genes: LCK_RS01610

50. isotetradecanoyl-1-acylglycerol-3-phosphate O-acyltransferase, EC 2.3.1.51
   fa1coa + 1-isotetradecanoyl-sn-glycerol 3-phosphate -> CoA + H+ + 1,2-diisotetradecanoyl-sn-glycerol 3-phosphate  (cytosol)
   Genes: LCK_RS05060

51. isotetradecanoyl-phosphatidate cytidylyltransferase, EC 2.7.7.41
   CTP + 1,2-diisotetradecanoyl-sn-glycerol 3-phosphate <-> PPi + H+ + CDP-1,2-diisotetradecanoylglycerol  (cytosol)
   Genes: LCK_RS03270

52. isotetradecanoyl-CDPdiacylglycerol:sn-glycerol-3-phosphate 3-phosphatidyltransferase, EC 2.7.8.5
   Glycerol-3-phosphate + CDP-1,2-diisotetradecanoylglycerol <-> CMP + Diisotetradecanoylphosphatidylglycerophosphate  (cytosol)
   Genes: LCK_RS06465

53. isotetradecanoyl-Diacylglycerol kinase, EC 2.7.1.107
   ATP + 1,2-Diisotetradecanoyl-sn-glycerol <-> ADP + 1,2-diisotetradecanoyl-sn-glycerol 3-phosphate  (cytosol)
   Genes: LCK_RS03680

54. isotetradecanoyl-glycerol-3-phosphate O-acyltransferase, EC 2.3.1.15
   Glycerol-3-phosphate + fa1coa -> CoA + 1-isotetradecanoyl-sn-glycerol 3-phosphate  (cytosol)
   Genes: LCK_RS02360 and LCK_RS05670

55. 15-methyl-hexa-decanoyl-ACP:[acyl-carrier-protein] transferase, EC 2.3.1.0
   CoA + 2 H+ + 15-methyl-hexa-decanoyl-ACP <-> fa11coa + ACP  (cytosol)
   Genes: LCK_RS01610

56. isoheptadecanoyl-glycerol-3-phosphate O-acyltransferase, EC 2.3.1.15
   Glycerol-3-phosphate + fa11coa -> CoA + 1-isoheptadecanoyl-sn-glycerol 3-phosphate  (cytosol)
   Genes: LCK_RS02360 and LCK_RS05670

57. isoheptadecanoyl-1-acylglycerol-3-phosphate O-acyltransferase, EC 2.3.1.51
   fa11coa + 1-isoheptadecanoyl-sn-glycerol 3-phosphate -> CoA + H+ + 1,2-diisoheptadecanoyl-sn-glycerol 3-phosphate  (cytosol)
   Genes: LCK_RS05060

58. isoheptadecanoyl-Diacylglycerol kinase, EC 2.7.1.107
   ATP + 1,2-Diisoheptadecanoyl-sn-glycerol <-> ADP + 1,2-diisoheptadecanoyl-sn-glycerol 3-phosphate  (cytosol)
   Genes: LCK_RS03680

59. isoheptadecanoyl-phosphatidate cytidylyltransferase, EC 2.7.7.41
   CTP + 1,2-diisoheptadecanoyl-sn-glycerol 3-phosphate <-> PPi + H+ + CDP-1,2-diisoheptadecanoylglycerol  (cytosol)
   Genes: LCK_RS03270

60. isoheptadecanoyl-CDPdiacylglycerol:sn-glycerol-3-phosphate 3-phosphatidyltransferase, EC 2.7.8.5
   Glycerol-3-phosphate + CDP-1,2-diisoheptadecanoylglycerol <-> CMP + Diisoheptadecanoylphosphatidylglycerophosphate  (cytosol)
   Genes: LCK_RS06465

61. isoheptadecanoyl-Phosphatidylglycerophosphate phosphohydrolase, EC 3.1.3.27
   H2O + Diisoheptadecanoylphosphatidylglycerophosphate -> Phosphate + H+ + Diisoheptadecanoylphosphatidylglycerol  (cytosol)

62. isoheptadecanoyl-CDPdiacylglycerol-serine O-phosphatidyltransferase, EC 2.7.8.8
   L-Serine + CDP-1,2-diisoheptadecanoylglycerol -> CMP + 2 H+ + Diisoheptadecanoylphosphatidylserine  (cytosol)

63. isoheptadecanoyl-phosphatidylserine decarboxylase, EC 4.1.1.65
   2 H+ + Diisoheptadecanoylphosphatidylserine -> CO2 + Diisoheptadecanoylphosphatidylethanolamine  (cytosol)

64. 14-methyl-pentadecanoyl-ACP:[acyl-carrier-protein] transferase, EC 2.3.1.0
   CoA + 2 H+ + 14-methyl-pentadecanoyl-ACP <-> fa6coa + ACP  (cytosol)
   Genes: LCK_RS01610

65. isohexadecanoyl-1-acylglycerol-3-phosphate O-acyltransferase, EC 2.3.1.51
   fa6coa + 1-isohexadecanoyl-sn-glycerol 3-phosphate -> CoA + H+ + 1,2-diisohexadecanoyl-sn-glycerol 3-phosphate  (cytosol)
   Genes: LCK_RS05060

66. isohexadecanoyl-phosphatidate cytidylyltransferase, EC 2.7.7.41
   CTP + 1,2-diisohexadecanoyl-sn-glycerol 3-phosphate <-> PPi + H+ + CDP-1,2-diisohexadecanoylglycerol  (cytosol)
   Genes: LCK_RS03270

67. isohexadecanoyl-CDPdiacylglycerol:sn-glycerol-3-phosphate 3-phosphatidyltransferase, EC 2.7.8.5
   Glycerol-3-phosphate + CDP-1,2-diisohexadecanoylglycerol <-> CMP + Diisohexadecanoylphosphatidylglycerophosphate  (cytosol)
   Genes: LCK_RS06465

68. isohexadecanoyl-Diacylglycerol kinase, EC 2.7.1.107
   ATP + 1,2-Diisohexadecanoyl-sn-glycerol <-> ADP + 1,2-diisohexadecanoyl-sn-glycerol 3-phosphate  (cytosol)
   Genes: LCK_RS03680

69. isohexadecanoyl-glycerol-3-phosphate O-acyltransferase, EC 2.3.1.15
   Glycerol-3-phosphate + fa6coa -> CoA + 1-isohexadecanoyl-sn-glycerol 3-phosphate  (cytosol)
   Genes: LCK_RS02360 and LCK_RS05670

70. 3-methylbutanoyl-CoA:[acyl-carrier-protein] transferase, EC 2.3.1.0
   Isovaleryl-CoA + ACP <-> CoA + H+ + isovaleryl-ACP  (cytosol)
   Genes: LCK_RS01610

71. 3-methylbutanoyl-ACP:malonyl-[acyl-carrier-protein] C-acyltransferase (decarboxylating), EC 2.3.1.0
   Malonyl-acyl-carrierprotein- + isovaleryl-ACP -> CO2 + ACP + 5-methyl-3-oxo-hexanoyl-ACP  (cytosol)
   Genes: LCK_RS01230 and LCK_RS01620 and LCK_RS01595

72. 5-methyl-3-oxo-hexanoyl-ACP:NADP+ oxidoreductase, EC 1.1.1.0
   NADPH + H+ + 5-methyl-3-oxo-hexanoyl-ACP <-> NADP + 5-methyl-3-hydroxy-hexanoyl-ACP  (cytosol)
   Genes: LCK_RS07140 and LCK_RS01615

73. 5-methyl-3-hydroxy-hexanoyl-ACP hydro-lyase, EC 4.2.1.0
   5-methyl-3-hydroxy-hexanoyl-ACP -> H2O + 5-methyl-trans-hex-2-enoyl-ACP  (cytosol)

74. 5-methyl-trans-hex-2-enoyl-ACP:NADP+ oxidoreductase (A-specific), EC 1.3.1.0
   NADPH + H+ + 5-methyl-trans-hex-2-enoyl-ACP -> NADP + 5-methyl-hexanoyl-ACP  (cytosol)
   Genes: LCK_RS04050

75. 5-methyl-hexanoyl-ACP:malonyl-[acyl-carrier-protein] C-acyltransferase (decarboxylating), EC 2.3.1.0
   Malonyl-acyl-carrierprotein- + 5-methyl-hexanoyl-ACP -> CO2 + ACP + 7-methyl-3-oxo-octanoyl-ACP  (cytosol)
   Genes: LCK_RS01230 and LCK_RS01620 and LCK_RS01595

76. 7-methyl-3-oxo-octanoyl-ACP:NADP+ oxidoreductase, EC 1.1.1.0
   NADPH + H+ + 7-methyl-3-oxo-octanoyl-ACP <-> NADP + 7-methyl-3-hydroxy-octanoyl-ACP  (cytosol)
   Genes: LCK_RS07140 and LCK_RS01615

77. 7-methyl-3-hydroxy-octanoyl-ACP hydro-lyase, EC 4.2.1.0
   7-methyl-3-hydroxy-octanoyl-ACP -> H2O + 7-methyl-trans-oct-2-enoyl-ACP  (cytosol)

78. 7-methyl-trans-oct-2-enoyl-ACP:NAD+ oxidoreductase (A-specific), EC 1.3.1.0
   NADH + H+ + 7-methyl-trans-oct-2-enoyl-ACP -> NAD + 7-methyl-octanoyl-ACP  (cytosol)
   Genes: LCK_RS04260

79. 7-methyl-octanoyl-ACP:malonyl-[acyl-carrier-protein] C-acyltransferase (decarboxylating), EC 2.3.1.0
   Malonyl-acyl-carrierprotein- + 7-methyl-octanoyl-ACP -> CO2 + ACP + 9-methyl-3-oxo-decanoyl-ACP  (cytosol)
   Genes: LCK_RS01230 and LCK_RS01620 and LCK_RS01595

80. 9-methyl-3-oxo-decanoyl-ACP:NADP+ oxidoreductase, EC 1.1.1.0
   NADPH + H+ + 9-methyl-3-oxo-decanoyl-ACP <-> NADP + 9-methyl-3-hydroxy-decanoyl-ACP  (cytosol)
   Genes: LCK_RS07140 and LCK_RS01615

81. 9-methyl-3-hydroxy-decanoyl-ACP hydro-lyase, EC 4.2.1.0
   9-methyl-3-hydroxy-decanoyl-ACP -> H2O + 9-methyl-trans-dec-2-enoyl-ACP  (cytosol)

82. 9-methyl-trans-dec-2-enoyl-ACP:NAD+ oxidoreductase (A-specific), EC 1.3.1.0
   NADH + H+ + 9-methyl-trans-dec-2-enoyl-ACP -> NAD + 9-methyl-decanoyl-ACP  (cytosol)
   Genes: LCK_RS04260

83. 9-methyl-decanoyl-ACP:malonyl-[acyl-carrier-protein] C-acyltransferase (decarboxylating), EC 2.3.1.0
   Malonyl-acyl-carrierprotein- + 9-methyl-decanoyl-ACP -> CO2 + ACP + 11-methyl-3-oxo-dodecanoyl-ACP  (cytosol)
   Genes: LCK_RS01230 and LCK_RS01620 and LCK_RS01595

84. 11-methyl-3-oxo-dodecanoyl-ACP:NADP+ oxidoreductase, EC 1.1.1.0
   NADPH + H+ + 11-methyl-3-oxo-dodecanoyl-ACP <-> NADP + 11-methyl-3-hydroxy-dodecanoyl-ACP  (cytosol)
   Genes: LCK_RS07140 and LCK_RS01615

85. 11-methyl-3-hydroxy-dodecanoyl-ACP hydro-lyase, EC 4.2.1.0
   11-methyl-3-hydroxy-dodecanoyl-ACP -> H2O + 11-methyl-trans-dodec-2-enoyl-ACP  (cytosol)

86. 11-methyl-trans-dodec-2-enoyl-ACP:NAD+ oxidoreductase (A-specific), EC 1.3.1.0
   NADH + H+ + 11-methyl-trans-dodec-2-enoyl-ACP -> NAD + 11-methyl-dodecanoyl-ACP  (cytosol)
   Genes: LCK_RS04260

87. 11-methyl-dodecanoyl-ACP:malonyl-[acyl-carrier-protein] C-acyltransferase (decarboxylating), EC 2.3.1.0
   Malonyl-acyl-carrierprotein- + 11-methyl-dodecanoyl-ACP -> CO2 + ACP + 13-methyl-3-oxo-tetra-decanoyl-ACP  (cytosol)
   Genes: LCK_RS01230 and LCK_RS01620 and LCK_RS01595

88. 13-methyl-3-oxo-tetra-decanoyl-ACP:NADP+ oxidoreductase, EC 1.1.1.0
   NADPH + H+ + 13-methyl-3-oxo-tetra-decanoyl-ACP <-> NADP + 13-methyl-3-hydroxy-tetra-decanoyl-ACP  (cytosol)
   Genes: LCK_RS07140 and LCK_RS01615

89. 13-methyl-3-hydroxy-tetra-decanoyl-ACP hydro-lyase, EC 4.2.1.0
   13-methyl-3-hydroxy-tetra-decanoyl-ACP -> H2O + 13-methyl-trans-tetra-dec-2-enoyl-ACP  (cytosol)

90. 13-methyl-trans-tetra-dec-2-enoyl-ACP:NAD+ oxidoreductase (A-specific), EC 1.3.1.0
   NADH + H+ + 13-methyl-trans-tetra-dec-2-enoyl-ACP -> NAD + 13-methyl-tetra-decanoyl-ACP  (cytosol)
   Genes: LCK_RS04260

91. 13-methyl-tetra-decanoyl-ACP:malonyl-[acyl-carrier-protein] C-acyltransferase (decarboxylating), EC 2.3.1.0
   Malonyl-acyl-carrierprotein- + 13-methyl-tetra-decanoyl-ACP -> CO2 + ACP + 15-methyl-3-oxo-hexa-decanoyl-ACP  (cytosol)
   Genes: LCK_RS01230 and LCK_RS01620 and LCK_RS01595

92. 15-methyl-3-oxo-hexa-decanoyl-ACP:NADP+ oxidoreductase, EC 1.1.1.0
   NADPH + H+ + 15-methyl-3-oxo-hexa-decanoyl-ACP <-> NADP + 15-methyl-3-hydroxy-hexa-decanoyl-ACP  (cytosol)
   Genes: LCK_RS07140 and LCK_RS01615

93. 15-methyl-3-hydroxy-hexa-decanoyl-ACP hydro-lyase, EC 4.2.1.0
   15-methyl-3-hydroxy-hexa-decanoyl-ACP -> H2O + 15-methyl-trans-hexa-dec-2-enoyl-ACP  (cytosol)

94. 15-methyl-trans-hexa-dec-2-enoyl-ACP:NADP+ oxidoreductase (A-specific), EC 1.3.1.0
   NADPH + H+ + 15-methyl-trans-hexa-dec-2-enoyl-ACP -> NADP + 15-methyl-hexa-decanoyl-ACP  (cytosol)
   Genes: LCK_RS04050

95. 15-methyl-trans-hexa-dec-2-enoyl-ACP:NAD+ oxidoreductase (A-specific), EC 1.3.1.0
   NADH + H+ + 15-methyl-trans-hexa-dec-2-enoyl-ACP -> NAD + 15-methyl-hexa-decanoyl-ACP  (cytosol)
   Genes: LCK_RS04260

96. 13-methyl-trans-tetra-dec-2-enoyl-ACP:NADP+ oxidoreductase (A-specific), EC 1.3.1.0
   NADPH + H+ + 13-methyl-trans-tetra-dec-2-enoyl-ACP -> NADP + 13-methyl-tetra-decanoyl-ACP  (cytosol)
   Genes: LCK_RS04050

97. 11-methyl-trans-dodec-2-enoyl-ACP:NADP+ oxidoreductase (A-specific), EC 1.3.1.0
   NADPH + H+ + 11-methyl-trans-dodec-2-enoyl-ACP -> NADP + 11-methyl-dodecanoyl-ACP  (cytosol)
   Genes: LCK_RS04050

98. 9-methyl-trans-dec-2-enoyl-ACP:NADP+ oxidoreductase (A-specific), EC 1.3.1.0
   NADPH + H+ + 9-methyl-trans-dec-2-enoyl-ACP -> NADP + 9-methyl-decanoyl-ACP  (cytosol)
   Genes: LCK_RS04050

99. 7-methyl-trans-oct-2-enoyl-ACP:NADP+ oxidoreductase (A-specific), EC 1.3.1.0
   NADPH + H+ + 7-methyl-trans-oct-2-enoyl-ACP -> NADP + 7-methyl-octanoyl-ACP  (cytosol)
   Genes: LCK_RS04050

100. 5-methyl-trans-hex-2-enoyl-ACP:NAD+ oxidoreductase (A-specific), EC 1.3.1.0
   NADH + H+ + 5-methyl-trans-hex-2-enoyl-ACP -> NAD + 5-methyl-hexanoyl-ACP  (cytosol)
   Genes: LCK_RS04260

101. 4-methyl-3-oxo-pentanoyl-ACP:NADP+ oxidoreductase, EC 1.1.1.0
   NADPH + H+ + 4-methyl-3-oxo-pentanoyl-ACP <-> NADP + 4-methyl-3-hydroxy-pentanoyl-ACP  (cytosol)
   Genes: LCK_RS07140 and LCK_RS01615

102. 4-methyl-3-oxo-hexanoyl-ACP:NADP+ oxidoreductase, EC 1.1.1.0
   NADPH + H+ + 4-methyl-3-oxo-hexanoyl-ACP <-> NADP + 4-methyl-3-hydroxy-hexanoyl-ACP  (cytosol)
   Genes: LCK_RS07140 and LCK_RS01615

103. 4-methyl-3-hydroxy-hexanoyl-ACP hydro-lyase, EC 4.2.1.0
   4-methyl-3-hydroxy-hexanoyl-ACP -> H2O + 4-methyl-trans-hex-2-enoyl-ACP  (cytosol)

104. 4-methyl-trans-hex-2-enoyl-ACP:NADP+ oxidoreductase (A-specific), EC 1.3.1.0
   NADPH + H+ + 4-methyl-trans-hex-2-enoyl-ACP -> NADP + 4-methyl-hexanoyl-ACP  (cytosol)
   Genes: LCK_RS04050

105. 4-methyl-hexanoyl-ACP:malonyl-[acyl-carrier-protein] C-acyltransferase (decarboxylating), EC 2.3.1.0
   Malonyl-acyl-carrierprotein- + 4-methyl-hexanoyl-ACP -> CO2 + ACP + 6-methyl-3-oxo-octanoyl-ACP  (cytosol)
   Genes: LCK_RS01230 and LCK_RS01620 and LCK_RS01595

106. 6-methyl-3-oxo-octanoyl-ACP:NADP+ oxidoreductase, EC 1.1.1.0
   NADPH + H+ + 6-methyl-3-oxo-octanoyl-ACP <-> NADP + 6-methyl-3-hydroxy-octanoyl-ACP  (cytosol)
   Genes: LCK_RS07140 and LCK_RS01615

107. 6-methyl-3-hydroxy-octanoyl-ACP hydro-lyase, EC 4.2.1.0
   6-methyl-3-hydroxy-octanoyl-ACP -> H2O + 6-methyl-trans-oct-2-enoyl-ACP  (cytosol)

108. 6-methyl-trans-oct-2-enoyl-ACP:NAD+ oxidoreductase (A-specific), EC 1.3.1.0
   NADH + H+ + 6-methyl-trans-oct-2-enoyl-ACP -> NAD + 6-methyl-octanoyl-ACP  (cytosol)
   Genes: LCK_RS04260

109. 6-methyl-octanoyl-ACP:malonyl-[acyl-carrier-protein] C-acyltransferase (decarboxylating), EC 2.3.1.0
   Malonyl-acyl-carrierprotein- + 6-methyl-octanoyl-ACP -> CO2 + ACP + 8-methyl-3-oxo-decanoyl-ACP  (cytosol)
   Genes: LCK_RS01230 and LCK_RS01620 and LCK_RS01595

110. 8-methyl-3-oxo-decanoyl-ACP:NADP+ oxidoreductase, EC 1.1.1.0
   NADPH + H+ + 8-methyl-3-oxo-decanoyl-ACP <-> NADP + 8-methyl-3-hydroxy-decanoyl-ACP  (cytosol)
   Genes: LCK_RS07140 and LCK_RS01615

111. 8-methyl-3-hydroxy-decanoyl-ACP hydro-lyase, EC 4.2.1.0
   8-methyl-3-hydroxy-decanoyl-ACP -> H2O + 8-methyl-trans-dec-2-enoyl-ACP  (cytosol)

112. 8-methyl-trans-dec-2-enoyl-ACP:NAD+ oxidoreductase (A-specific), EC 1.3.1.0
   NADH + H+ + 8-methyl-trans-dec-2-enoyl-ACP -> NAD + 8-methyl-decanoyl-ACP  (cytosol)
   Genes: LCK_RS04260

113. 8-methyl-decanoyl-ACP:malonyl-[acyl-carrier-protein] C-acyltransferase (decarboxylating), EC 2.3.1.0
   Malonyl-acyl-carrierprotein- + 8-methyl-decanoyl-ACP -> CO2 + ACP + 10-methyl-3-oxo-dodecanoyl-ACP  (cytosol)
   Genes: LCK_RS01230 and LCK_RS01620 and LCK_RS01595

114. 10-methyl-3-oxo-dodecanoyl-ACP:NADP+ oxidoreductase, EC 1.1.1.0
   NADPH + H+ + 10-methyl-3-oxo-dodecanoyl-ACP <-> NADP + 10-methyl-3-hydroxy-dodecanoyl-ACP  (cytosol)
   Genes: LCK_RS07140 and LCK_RS01615

115. 10-methyl-3-hydroxy-dodecanoyl-ACP hydro-lyase, EC 4.2.1.0
   10-methyl-3-hydroxy-dodecanoyl-ACP -> H2O + 10-methyl-trans-dodec-2-enoyl-ACP  (cytosol)

116. 10-methyl-trans-dodec-2-enoyl-ACP:NADP+ oxidoreductase (A-specific), EC 1.3.1.0
   NADPH + H+ + 10-methyl-trans-dodec-2-enoyl-ACP -> NADP + 10-methyl-dodecanoyl-ACP  (cytosol)
   Genes: LCK_RS04050

117. 10-methyl-dodecanoyl-ACP:malonyl-[acyl-carrier-protein] C-acyltransferase (decarboxylating), EC 2.3.1.0
   Malonyl-acyl-carrierprotein- + 10-methyl-dodecanoyl-ACP -> CO2 + ACP + 12-methyl-3-oxo-tetra-decanoyl-ACP  (cytosol)
   Genes: LCK_RS01230 and LCK_RS01620 and LCK_RS01595

118. 12-methyl-3-oxo-tetra-decanoyl-ACP:NADP+ oxidoreductase, EC 1.1.1.0
   NADPH + H+ + 12-methyl-3-oxo-tetra-decanoyl-ACP <-> NADP + 12-methyl-3-hydroxy-tetra-decanoyl-ACP  (cytosol)
   Genes: LCK_RS07140 and LCK_RS01615

119. 12-methyl-3-hydroxy-tetra-decanoyl-ACP hydro-lyase, EC 4.2.1.0
   12-methyl-3-hydroxy-tetra-decanoyl-ACP -> H2O + 12-methyl-trans-tetra-dec-2-enoyl-ACP  (cytosol)